One subsystem of AGORA2 Streptococcus mutans SA38, a genome-scale metabolic model of Streptococcus mutans SA38, version 2.01: 5 reactions and 9 genes.

- (S)-2-Acetolactate + H+ => (R)-Acetoin + CO2 in the cytosol. acetolactate decarboxylase (EC 4.1.1.5), encoded by SMU103_RS03085 or WP_002264614.1.
- (R)-Acetoin + CoA + NAD+ <=> Acetaldehyde + Acetyl-CoA + H+ + NADH in the cytosol. acetoin dehydrogenase complex (EC 2.3.1.190), encoded by SMU103_RS06715 and SMU103_RS00245 and SMU103_RS05365 and SMU103_RS05360.
- R R 2 3 Butanediol + NAD+ <=> (R)-Acetoin + H+ + NADH in the cytosol. R R butanediol dehydrogenase (EC 1.1.1.4), encoded by SMU103_RS00700.
- crotonoyl-CoA(4-) + H+ + NADH <=> Butanoyl-CoA + NAD+ in the cytosol. acyl-CoA dehydrogenase (butanoyl-CoA) (EC 1.3.8.1), encoded by SMU103_RS00990.
- H2O + NAD+ + Succinic semialdehyde <=> 2 H+ + NADH + Succinate in the cytosol. succinate-semialdehyde dehydrogenase (NAD), reversible (EC 1.2.1.16, 1.2.1.24), encoded by SMU103_RS07400.

Genes: SMU103_RS03085, WP_002264614.1, SMU103_RS00990, SMU103_RS06715, SMU103_RS00245, SMU103_RS05365, SMU103_RS05360, SMU103_RS00700, SMU103_RS07400

Subsystem: Butanoate metabolism